Glycolysis / Gluconeogenesis in 'Nostoc azollae' 0708
Subsystem of "'Nostoc azollae' 0708" (bernardnguyen/RetSynth), a genome-scale metabolic model of 'Nostoc azollae' 0708. It holds 17 reactions and 27 genes.
The model file names no subsystems; reactions are grouped by the subsystem or pathway that their identifiers have in BiGG, VMH, KEGG or MetaCyc, so a group may be only a fragment of its pathway.

1. ITP:oxaloacetate carboxy-lyase (adding ITP; phosphoenolpyruvate-forming) (rxn00519_c), EC 4.1.1.32
   Oxaloacetate + ITP ⇌ CO2 + Phosphoenolpyruvate + IDP  (cytosol)
   Genes: 551115_._6_._peg_._3331

2. ATP:pyruvate 2-O-phosphotransferase (rxn00148_c), EC 2.7.1.40
   ATP + Pyruvate ⇌ ADP + Phosphoenolpyruvate + H+  (cytosol)
   Genes: 551115_._6_._peg_._2436 or 551115_._6_._peg_._2437 or 551115_._6_._peg_._2439 or 551115_._6_._peg_._2923

3. 2-phospho-D-glycerate hydro-lyase (phosphoenolpyruvate-forming) (rxn00459_c), EC 4.2.1.11
   2-Phospho-D-glycerate ⇌ H2O + Phosphoenolpyruvate  (cytosol)
   Genes: 551115_._6_._peg_._2194 or 551115_._6_._peg_._1892

4. D-Glyceraldehyde-3-phosphate:NAD+ oxidoreductase(phosphorylating) (rxn00781_c), EC 1.2.1.12, 1.2.1.59
   NAD + Phosphate + Glyceraldehyde3-phosphate ⇌ NADH + H+ + 1,3-Bisphospho-D-glycerate  (cytosol)
   Genes: 551115_._6_._peg_._2433 or 551115_._6_._peg_._2434

5. ATP:3-phospho-D-glycerate 1-phosphotransferase (rxn01100_c), EC 2.7.2.3
   ATP + 3-Phosphoglycerate ⇌ ADP + 1,3-Bisphospho-D-glycerate  (cytosol)
   Genes: 551115_._6_._peg_._5572

6. 3-phospho-D-glycerate 1,2-phosphomutase (rxn01216_c), EC 5.4.2.1, 5.4.2.4
   H+ + 1,3-Bisphospho-D-glycerate ⇌ DPG  (cytosol)
   Genes: 551115_._6_._peg_._2358 or 551115_._6_._peg_._2674

7. Acetaldehyde:NAD+ oxidoreductase (rxn00506_c), EC 1.2.1.3, 1.2.1.5
   H2O + NAD + Acetaldehyde → NADH + Acetate + 2 H+  (cytosol)
   Genes: 551115_._6_._peg_._3138 or 551115_._6_._peg_._3457

8. GTP:oxaloacetate carboxy-lyase (adding GTP;phosphoenolpyruvate-forming) (rxn00305_c), EC 4.1.1.32
   Oxaloacetate + GTP → CO2 + GDP + Phosphoenolpyruvate  (cytosol)
   Genes: 551115_._6_._peg_._3331

9. D-glyceraldehyde-3-phosphate aldose-ketose-isomerase (rxn00747_c), EC 5.3.1.1
   Glyceraldehyde3-phosphate ⇌ Glycerone-phosphate  (cytosol)
   Genes: 551115_._6_._peg_._1457

10. acetyl-CoA:enzyme N6-(dihydrolipoyl)lysine S-acetyltransferase (rxn01871_c), EC 2.3.1.12
   Acetyl-CoA + Dihydrolipoamide ⇌ CoA + S-Acetyldihydrolipoamide  (cytosol)
   Genes: 551115_._6_._peg_._1958

11. 2-(alpha-Hydroxyethyl)thiamine diphosphate:lipoamide (rxn02342_c), EC 1.2.4.1
   Lipoamide + 2-Hydroxyethyl-ThPP ⇌ TPP + S-Acetyldihydrolipoamide  (cytosol)
   Genes: 551115_._6_._peg_._2711 and 551115_._6_._peg_._5935

12. pyruvate:thiamin diphosphate acetaldehydetransferase (decarboxylating) (rxn00011_c), EC 1.2.4.1, 2.2.1.6, 4.1.1.1
   Pyruvate + TPP + H+ → CO2 + 2-Hydroxyethyl-ThPP  (cytosol)
   Genes: (551115_._6_._peg_._1481 and 551115_._6_._peg_._5354) or (551115_._6_._peg_._2711 and 551115_._6_._peg_._5935)

13. ATP:beta-D-glucose 6-phosphotransferase (rxn01169_c), EC 2.7.1.1, 2.7.1.2
   ATP + beta-D-Glucose ⇌ ADP + H+ + beta-D-Glucose 6-phosphate  (cytosol)
   Genes: 551115_._6_._peg_._1037

14. beta-D-Glucose 6-phosphate ketol-isomerase (rxn02380_c), EC 5.3.1.9
   beta-D-Glucose 6-phosphate ⇌ D-fructose-6-phosphate  (cytosol)
   Genes: 551115_._6_._peg_._3656 or 551115_._6_._peg_._4097

15. alpha-D-Glucose 6-phosphate ketol-isomerase (rxn01977_c), EC 5.1.3.15, 5.3.1.9
   D-glucose-6-phosphate ⇌ beta-D-Glucose 6-phosphate  (cytosol)
   Genes: 551115_._6_._peg_._3656 or 551115_._6_._peg_._4097

16. 2-Phospho-D-glycerate 2,3-phosphomutase (rxn01106_c), EC 5.4.2.1, 5.4.2.11, 5.4.2.12
   2-Phospho-D-glycerate ⇌ 3-Phosphoglycerate  (cytosol)
   Genes: 551115_._6_._peg_._5525 or 551115_._6_._peg_._3389

17. alpha-D-Glucose 1-phosphate 1,6-phosphomutase (rxn00704_c), EC 5.4.2.2, 5.4.2.5
   Glucose-1-phosphate ⇌ D-glucose-6-phosphate  (cytosol)
   Genes: 551115_._6_._peg_._2358 or (551115_._6_._peg_._1973 or 551115_._6_._peg_._5799)